One subsystem of lane821s003040_bin.1.o (franciscozorrilla/soil_auxo), a genome-scale metabolic model of an organism or community that the file does not name: 11 reactions and 1 gene.
The model file names no subsystems; reactions are grouped by the subsystem or pathway that their identifiers have in BiGG, VMH, KEGG or MetaCyc, so a group may be only a fragment of its pathway.

- 1,4-alpha-D-glucan [extracellular space] -> 1,4-alpha-D-glucan [periplasm]. 1,4-alpha-D-glucan transport via diffusion (extracellular to periplasm) irreversible (EC 2.4.1.161), no gene assigned. MetaNetX MNXR94694.
- 2,5-diketo-D-gluconate [extracellular space] <-> 2,5-diketo-D-gluconate [periplasm]. 2 5 diketo D gluconate transport via diffusion  extracellular to periplasm, no gene assigned.
- 3-Methylbutanoic acid [extracellular space] <-> 3-Methylbutanoic acid [periplasm]. 3-methylbutanoic acid transport via diffusion (extracellular to periplasm), encoded by k141_118_flag_0_multi_1301_7908_len_149416_90. MetaNetX MNXR94918.
- Benzoate [extracellular space] <-> Benzoate [periplasm]. Benzoate transport via diffusion (extracellular to periplasm), encoded by k141_118_flag_0_multi_1301_7908_len_149416_90. Rhea 32811, 32812; MetaNetX MNXR96370.
- Chromate [extracellular space] <-> Chromate [periplasm]. Cromate transport via diffusion (extracellular to periplasm), encoded by k141_118_flag_0_multi_1301_7908_len_149416_90. Rhea 32819, 32820; MetaNetX MNXR96914.
- Guanine [extracellular space] <-> Guanine [periplasm]. Guanine transport via diffusion (extracellular to periplasm), encoded by k141_118_flag_0_multi_1301_7908_len_149416_90. MetaNetX MNXR100465.
- Maltohexaose [extracellular space] -> Maltohexaose [periplasm]. Maltohexaose transport via diffusion (extracellular to periplasm) irreversible, no gene assigned. MetaNetX MNXR101354.
- Oxalate [extracellular space] <-> Oxalate [periplasm]. Oxalate:Formate antiporter (extracellular to periplasm), encoded by k141_118_flag_0_multi_1301_7908_len_149416_90. MetaNetX MNXR102238.
- Pentanesulfonate [extracellular space] <-> Pentanesulfonate [periplasm]. Pentasulfonate transport via diffusion  extracellular to periplasm, no gene assigned. MetaNetX MNXR102485.
- 1-Propanol [extracellular space] <-> 1-Propanol [periplasm]. Propanol transport via diffusion (extracellular to periplasm), encoded by k141_118_flag_0_multi_1301_7908_len_149416_90. MetaNetX MNXR103125.
- 3 hydroxy cis myristol 7 en [periplasm] <-> 3 hydroxy cis myristol 7 en [extracellular space]. R 3 Hydroxy acid transport diffusion C141  extracellularperiplasm, no gene assigned.

Subsystem: Transport, Outer Membrane